One subsystem of Lactobacillus casei W56 (Tjmoutinho/Lactobacillus), a genome-scale metabolic model of Lacticaseibacillus casei W56: 3 reactions and 2 genes.
The model file names no subsystems; reactions are grouped by the subsystem or pathway that their identifiers have in BiGG, VMH, KEGG or MetaCyc, so a group may be only a fragment of its pathway.

reaction | equation | compartment | EC | gene rule | PMID
(S)-malate hydro-lyase (fumarate-forming) | L-Malate <=> H2O + Fumarate | cytosol | 4.2.1.2 | 1215914_._3_._peg_._2655 | -
3-Carboxy-1-hydroxypropyl-ThPP:lipoamde | Lipoamide + 3-Carboxy-1-hydroxypropyl-ThPP <=> TPP + S-Succinyldihydrolipoamide | cytosol | 1.2.4.2 | 1215914_._3_._peg_._514 | -
2-Oxoglutarate:Thiamin diphosphate 2-oxidoreductase(decarboxylating | 2-Oxoglutarate + TPP + H+ => CO2 + 3-Carboxy-1-hydroxypropyl-ThPP | cytosol | 1.2.4.2 | 1215914_._3_._peg_._514 | -

Subsystem: Citrate cycle (TCA cycle)